SRR9220787.asm1 (Gibbons-Lab/2021_microbiome_course_data): PEP-dependent transporter
Organism: an organism or community that the file does not name
5 reactions and 15 genes.
The model file names no subsystems; reactions are grouped by the subsystem or pathway that their identifiers have in BiGG, VMH, KEGG or MetaCyc, so a group may be only a fragment of its pathway.

1. CELLBpts_2
   Cellobiose [extracellular space] + 2 H+ [cytosol] + Phosphoenolpyruvate [cytosol] -> Cellobiose 6 phosphate C12H21O14P [cytosol] + Pyruvate [cytosol]
   Genes: k141_75_150 or (k141_75_149 and k141_75_150) or (k141_163_161 and k141_163_162 and k141_75_151) or (k141_163_161 and k141_163_163 and k141_75_150)

2. DACHpts
   Diacetylchitobiose [extracellular space] + Phosphoenolpyruvate [cytosol] -> Diacetylchitobiose-6-phosphate [cytosol] + Pyruvate [cytosol]
   Genes: k141_163_162 and k141_163_163 and k141_75_149

3. GLCADpts
   Alpha D-glucose [extracellular space] + Phosphoenolpyruvate [cytosol] -> Alpha-D-glucose 6 phosphate [cytosol] + Pyruvate [cytosol]
   Genes: k141_76_26 or k141_9_52 or (k141_142_144 and k141_75_95) or (k141_142_144 and k141_76_26)

4. D-sorbitol transport via PEP:Pyr PTS (SBTpts)
   Phosphoenolpyruvate [cytosol] + D-Sorbitol [extracellular space] -> Pyruvate [cytosol] + D-Sorbitol 6-phosphate [cytosol]
   Genes: k141_142_143 or (k141_43_44 and k141_43_45) or (k141_43_43 and k141_43_44 and k141_43_45)

5. TGTpts
   Phosphoenolpyruvate [cytosol] + Tagatose [extracellular space] -> Pyruvate [cytosol] + D-Tagatose 6-phosphate [cytosol]
   Genes: k141_155_119